Pathway: Sulfur cycle - Tatumella sp. TA1
KEGG pathway tatu01320
Organism: Tatumella sp. TA1 (Prokaryotes > Bacteria > Enterobacteria > Tatumella)
Derived from the reference map by orthology, which does not show that the pathway is active here.
Only part of this genome's gene assignments is listed here.
Class: Pathway map

Assimilatory sulfate reduction, sulfate => H2S (module M00176, complete in this genome):
1. Sulfate => Adenylyl sulfate. ATP + Sulfate <=> Diphosphate + Adenylyl sulfate (R00529, EC 2.7.7.4). Catalysed by sulfate adenylyltransferase subunit 1: cysN (EFZ10_03230); sulfate adenylyltransferase subunit 2: cysD (EFZ10_03225).
2. Adenylyl sulfate => 3'-Phosphoadenylyl sulfate. ATP + Adenylyl sulfate <=> ADP + 3'-Phosphoadenylyl sulfate (R00509, EC 2.7.1.25). Catalysed by adenylylsulfate kinase: cysC (EFZ10_03235).
3. 3'-Phosphoadenylyl sulfate => Sulfite. Reaction R02021.
4. Sulfite => Hydrogen sulfide. Hydrogen sulfide + 3 NADP+ + 3 H2O <=> Sulfite + 3 NADPH + 3 H+ (R00858, EC 1.8.1.2). Catalysed by sulfite reductase (NADPH) hemoprotein beta-component: cysI (EFZ10_03205).

Further reactions:
* Hydrogen sulfide => L-Cysteine. O-Acetyl-L-serine + Hydrogen sulfide <=> L-Cysteine + Acetate (R00897, EC 2.5.1.47). Catalysed by cysteine synthase: cysK (EFZ10_09990).

Modules complete in this genome:
* Cysteine biosynthesis, serine => cysteine (M00021)
* Assimilatory sulfate reduction, sulfate => H2S (M00176)
